modelKMX_Amylase (edkerk/pcSecYeastSpecies): Reactions with no subsystem (part 1 of 106)
Organism: an organism or community that the file does not name
17128 reactions and 738 genes.

1. Acetaldehyde:NAD+ oxidoreductase
   acetaldehyde + H2O + NAD -> 2 H+ + acetate + NADH  (mitochondrion)
   Genes: KLMA_20673

2. Acetaldehyde:NAD+ oxidoreductase
   acetaldehyde + H2O + NAD -> 2 H+ + acetate + NADH  (mitochondrion)
   Genes: KLMA_50012

3. Acetaldehyde:NAD+ oxidoreductase
   acetaldehyde + H2O + NAD -> 2 H+ + acetate + NADH  (mitochondrion)
   Genes: KLMA_40404

4. Acetaldehyde:NAD+ oxidoreductase
   acetaldehyde + H2O + NAD -> 2 H+ + acetate + NADH  (mitochondrion)
   Genes: KLMA_10742

5. Acetaldehyde:NAD+ oxidoreductase
   acetaldehyde + H2O + NAD -> 2 H+ + acetate + NADH  (mitochondrion)
   Genes: KLMA_20672

6. Ethanol:NADP+ oxidoreductase
   H+ + acetaldehyde + NADPH -> NADP(+) + ethanol  (mitochondrion)
   Genes: KLMA_40102

7. Acetaldehyde:NADP+ oxidoreductase
   acetaldehyde + H2O + NADP(+) -> 2 H+ + acetate + NADPH  (mitochondrion)
   Genes: KLMA_20673

8. Acetaldehyde:NADP+ oxidoreductase
   acetaldehyde + H2O + NADP(+) -> 2 H+ + acetate + NADPH  (mitochondrion)
   Genes: KLMA_50012

9. Acetaldehyde:NADP+ oxidoreductase
   acetaldehyde + H2O + NADP(+) -> 2 H+ + acetate + NADPH  (mitochondrion)
   Genes: KLMA_40404

10. Acetaldehyde:NADP+ oxidoreductase
   acetaldehyde + H2O + NADP(+) -> 2 H+ + acetate + NADPH  (mitochondrion)
   Genes: KLMA_10742

11. Acetaldehyde:NADP+ oxidoreductase
   acetaldehyde + H2O + NADP(+) -> 2 H+ + acetate + NADPH  (mitochondrion)
   Genes: KLMA_20672

12. Isocitrate:NADP+ oxidoreductase
   2 H+ + NADP(+) + isocitrate -> NADPH + oxalosuccinate  (mitochondrion)
   Genes: KLMA_40470

13. oxalosuccinate carboxy-lyase (2-oxoglutarate-forming)
   oxalosuccinate -> carbon dioxide + 2 H+ + 2-oxoglutarate  (mitochondrion)
   Genes: KLMA_40470

14. 2-oxoglutarate[m]+TDP[m]=>3-carboxy-1-hydroxypropyl-ThPP[m]+carbon dioxide[m]
   TDP + 2-oxoglutarate -> carbon dioxide + H+ + 3-carboxy-1-hydroxypropyl-ThPP  (mitochondrion)
   Genes: KLMA_60541

15. 3-carboxy-1-hydroxypropyl-ThPP[m]+enzyme N6-(lipoyl)lysine[m]=>[dihydrolipoyllysine-residue succinyltransferase] S-succinyldihydrolipoyllysine[m]+TDP[m]
   3 H+ + enzyme N6-(lipoyl)lysine + 3-carboxy-1-hydroxypropyl-ThPP -> TDP + [dihydrolipoyllysine-residue succinyltransferase] S-succinyldihydrolipoyllysine  (mitochondrion)
   Genes: KLMA_60541

16. pyruvate:thiamin diphosphate acetaldehydetransferase (decarboxylating)
   pyruvate + TDP -> 2-(alpha-hydroxyethyl)thiamine diphosphate + carbon dioxide + H+  (mitochondrion)
   Genes: KLMA_20278 and KLMA_20172

17. 2-(alpha-hydroxyethyl)thiamine diphosphate[m]+enzyme N6-(lipoyl)lysine[m]=>[dihydrolipoyllysine-residue acetyltransferase] S-acetyldihydrolipoyllysine[m]+TDP[m]
   2-(alpha-hydroxyethyl)thiamine diphosphate + 2 H+ + enzyme N6-(lipoyl)lysine -> TDP + [dihydrolipoyllysine-residue acetyltransferase] S-acetyldihydrolipoyllysine  (mitochondrion)
   Genes: KLMA_20278 and KLMA_20172

18. (S)-2-Acetolactate pyruvate-lyase (carboxylating)
   TDP + (S)-2-acetolactate -> 2-(alpha-hydroxyethyl)thiamine diphosphate + 2 H+ + pyruvate  (mitochondrion)
   Genes: KLMA_30105

19. (2S,3R)-3-hydroxybutane-1,2,3-tricarboxylate pyruvate-lyase (succinate-forming)
   pyruvate + succinate -> (2S,3R)-3-hydroxybutane-1,2,3-tricarboxylic acid  (mitochondrion)
   Genes: KLMA_70179

20. (2S,3R)-3-hydroxybutane-1,2,3-tricarboxylate pyruvate-lyase (succinate-forming)
   (2S,3R)-3-hydroxybutane-1,2,3-tricarboxylic acid -> pyruvate + succinate  (mitochondrion)
   Genes: KLMA_70179

21. (2S,3R)-3-hydroxybutane-1,2,3-tricarboxylate pyruvate-lyase (succinate-forming)
   pyruvate + succinate -> (2S,3R)-3-hydroxybutane-1,2,3-tricarboxylic acid  (mitochondrion)
   Genes: KLMA_70429

22. (2S,3R)-3-hydroxybutane-1,2,3-tricarboxylate pyruvate-lyase (succinate-forming)
   (2S,3R)-3-hydroxybutane-1,2,3-tricarboxylic acid -> pyruvate + succinate  (mitochondrion)
   Genes: KLMA_70429

23. 2-Acetolactate pyruvate-lyase (carboxylating)
   2-(alpha-hydroxyethyl)thiamine diphosphate + 2 H+ + pyruvate -> TDP + 2-acetyllactic acid  (mitochondrion)
   Genes: KLMA_30105

24. (S)-2-Acetolactate pyruvate-lyase (carboxylating)
   TDP + (S)-2-acetolactate -> 2-(alpha-hydroxyethyl)thiamine diphosphate + 2 H+ + pyruvate  (mitochondrion)
   Genes: KLMA_30148

25. 2-Acetolactate pyruvate-lyase (carboxylating)
   2-(alpha-hydroxyethyl)thiamine diphosphate + 2 H+ + pyruvate -> TDP + 2-acetyllactic acid  (mitochondrion)
   Genes: KLMA_30148

26. pyruvate:pyruvate acetaldehydetransferase (decarboxylating);
   H+ + 2 pyruvate -> carbon dioxide + (S)-2-acetolactate  (mitochondrion)
   Genes: KLMA_30148 and KLMA_30105

27. (S)-2-Acetolactate methylmutase
   (S)-2-acetolactate -> 3-hydroxy-3-methyl-2-oxobutanoic acid  (mitochondrion)
   Genes: KLMA_30631

28. (R)-2,3-Dihydroxy-3-methylbutanoate:NADP+ oxidoreductase (isomerizing)
   H+ + NADPH + 3-hydroxy-3-methyl-2-oxobutanoic acid -> NADP(+) + (R)-2,3-dihydroxy-3-methylbutanoate  (mitochondrion)
   Genes: KLMA_30631

29. (R)-2,3-Dihydroxy-3-methylbutanoate:NADP+ oxidoreductase (isomerizing)
   NADP(+) + (R)-2,3-dihydroxy-3-methylbutanoate -> H+ + NADPH + 3-hydroxy-3-methyl-2-oxobutanoic acid  (mitochondrion)
   Genes: KLMA_30631

30. (S)-2-Acetolactate methylmutase
   3-hydroxy-3-methyl-2-oxobutanoic acid -> (S)-2-acetolactate  (mitochondrion)
   Genes: KLMA_30631

31. (R)-2,3-Dihydroxy-3-methylbutanoate hydro-lyase
   (R)-2,3-dihydroxy-3-methylbutanoate -> H2O + 3-methyl-2-oxobutanoate  (mitochondrion)
   Genes: KLMA_40259

32. L-Valine:2-oxoglutarate aminotransferase
   L-glutamate + 3-methyl-2-oxobutanoate -> 2-oxoglutarate + L-valine  (mitochondrion)
   Genes: KLMA_10514

33. L-Alanine:2-oxoglutarate aminotransferase
   2-oxoglutarate + L-alanine -> pyruvate + L-glutamate  (mitochondrion)
   Genes: KLMA_40139

34. L-Alanine:2-oxoglutarate aminotransferase
   pyruvate + L-glutamate -> 2-oxoglutarate + L-alanine  (mitochondrion)
   Genes: KLMA_40139

35. L-Aspartate:2-oxoglutarate aminotransferase
   2-oxoglutarate + L-aspartate -> oxaloacetate + L-glutamate  (mitochondrion)
   Genes: KLMA_20153

36. L-Aspartate:2-oxoglutarate aminotransferase
   oxaloacetate + L-glutamate -> 2-oxoglutarate + L-aspartate  (mitochondrion)
   Genes: KLMA_20153

37. L-Aspartate:2-oxoglutarate aminotransferase
   2-oxoglutarate + L-aspartate -> oxaloacetate + L-glutamate  (mitochondrion)
   Genes: KLMA_40083

38. L-Aspartate:2-oxoglutarate aminotransferase
   oxaloacetate + L-glutamate -> 2-oxoglutarate + L-aspartate  (mitochondrion)
   Genes: KLMA_40083

39. L-Leucine:2-oxoglutarate aminotransferase
   2-oxoglutarate + L-leucine -> L-glutamate + 4-methyl-2-oxopentanoate  (mitochondrion)
   Genes: KLMA_10514

40. L-Leucine:2-oxoglutarate aminotransferase
   L-glutamate + 4-methyl-2-oxopentanoate -> 2-oxoglutarate + L-leucine  (mitochondrion)
   Genes: KLMA_10514

41. L-Valine:2-oxoglutarate aminotransferase
   2-oxoglutarate + L-valine -> L-glutamate + 3-methyl-2-oxobutanoate  (mitochondrion)
   Genes: KLMA_10514

42. acetyl-CoA:3-methyl-2-oxobutanoate C-acetyltransferase (thioester-hydrolysing, carboxymethyl-forming);
   H2O + acetyl-CoA + 3-methyl-2-oxobutanoate -> H+ + coenzyme A + 2-isopropylmalate  (mitochondrion)
   Genes: KLMA_50402

43. 2-Isopropylmalate hydro-lyase
   2-isopropylmalate -> H2O + 2-isopropylmaleic acid  (mitochondrion)
   Genes: KLMA_50154

44. 2-Isopropylmalate hydro-lyase
   H2O + 2-isopropylmaleic acid -> 2-isopropylmalate  (mitochondrion)
   Genes: KLMA_50154

45. 3-Isopropylmalate hydro-lyase
   H2O + 2-isopropylmaleic acid -> (2R,3S)-3-isopropylmalate  (mitochondrion)
   Genes: KLMA_50154

46. 3-Isopropylmalate hydro-lyase
   (2R,3S)-3-isopropylmalate -> H2O + 2-isopropylmaleic acid  (mitochondrion)
   Genes: KLMA_50154

47. 3-Isopropylmalate:NAD+ oxidoreductase
   NAD + (2R,3S)-3-isopropylmalate -> H+ + NADH + (2S)-2-isopropyl-3-oxosuccinate  (mitochondrion)
   Genes: KLMA_20483

48. (2S)-2-isopropyl-3-oxosuccinate[m]=>4-methyl-2-oxopentanoate[m]+carbon dioxide[m]
   H+ + (2S)-2-isopropyl-3-oxosuccinate -> carbon dioxide + 4-methyl-2-oxopentanoate  (mitochondrion)
   Genes: KLMA_20483

49. 3-Isopropylmalate:NAD+ oxidoreductase
   H+ + NADH + (2S)-2-isopropyl-3-oxosuccinate -> NAD + (2R,3S)-3-isopropylmalate  (mitochondrion)
   Genes: KLMA_20483

50. acetyl-CoA:3-methyl-2-oxobutanoate C-acetyltransferase (thioester-hydrolysing, carboxymethyl-forming);
   H2O + acetyl-CoA + 3-methyl-2-oxobutanoate -> H+ + coenzyme A + 2-isopropylmalate  (mitochondrion)
   Genes: KLMA_60226

51. 5,10-Methylenetetrahydrofolate:3-methyl-2-oxobutanoate hydroxymethyltransferase
   2 H+ + H2O + 5,10-methylenetetrahydrofolate + 3-methyl-2-oxobutanoate -> THF + 2-dehydropantoate  (mitochondrion)
   Genes: KLMA_10804

52. glycine synthase;
   NAD + L-glycine + THF -> carbon dioxide + 2 H+ + NADH + 5,10-methylenetetrahydrofolate + ammonium  (mitochondrion)
   Genes: KLMA_50231

53. 5,10-Methylenetetrahydrofolate:glycine hydroxymethyltransferase
   2 H+ + H2O + 5,10-methylenetetrahydrofolate + L-glycine -> THF + L-serine  (mitochondrion)
   Genes: KLMA_50050

54. 5,10-Methylenetetrahydrofolate:glycine hydroxymethyltransferase
   THF + L-serine -> 2 H+ + H2O + 5,10-methylenetetrahydrofolate + L-glycine  (mitochondrion)
   Genes: KLMA_50050

55. 5,10-Methylenetetrahydrofolate:glycine hydroxymethyltransferase
   2 H+ + H2O + 5,10-methylenetetrahydrofolate + L-glycine -> THF + L-serine  (mitochondrion)
   Genes: KLMA_20305

56. 5,10-Methylenetetrahydrofolate:glycine hydroxymethyltransferase
   THF + L-serine -> 2 H+ + H2O + 5,10-methylenetetrahydrofolate + L-glycine  (mitochondrion)
   Genes: KLMA_20305

57. 5,10-methylenetetrahydrofolate:NADP+ oxidoreductase
   NADP(+) + 5,10-methylenetetrahydrofolate -> NADPH + 5,10-methenyl-THF  (mitochondrion)
   Genes: KLMA_60087

58. 5,10-methylenetetrahydrofolate:NADP+ oxidoreductase
   NADPH + 5,10-methenyl-THF -> NADP(+) + 5,10-methylenetetrahydrofolate  (mitochondrion)
   Genes: KLMA_60087

59. 5,10-methylenetetrahydrofolate:NADP+ oxidoreductase
   NADP(+) + 5,10-methylenetetrahydrofolate -> NADPH + 5,10-methenyl-THF  (mitochondrion)
   Genes: KLMA_70359

60. 5,10-methylenetetrahydrofolate:NADP+ oxidoreductase
   NADPH + 5,10-methenyl-THF -> NADP(+) + 5,10-methylenetetrahydrofolate  (mitochondrion)
   Genes: KLMA_70359

61. Isocitrate:NADP+ oxidoreductase
   2 H+ + NADP(+) + isocitrate -> NADPH + oxalosuccinate  (mitochondrion)
   Genes: KLMA_30149

62. oxalosuccinate carboxy-lyase (2-oxoglutarate-forming)
   oxalosuccinate -> carbon dioxide + 2 H+ + 2-oxoglutarate  (mitochondrion)
   Genes: KLMA_30149

63. L-Isoleucine:2-oxoglutarate aminotransferase
   2-oxoglutarate + L-isoleucine -> L-glutamate + (S)-3-methyl-2-oxopentanoate  (mitochondrion)
   Genes: KLMA_10514

64. L-Isoleucine:2-oxoglutarate aminotransferase
   L-glutamate + (S)-3-methyl-2-oxopentanoate -> 2-oxoglutarate + L-isoleucine  (mitochondrion)
   Genes: KLMA_10514

65. acetyl-CoA:2-oxoglutarate C-acetyltransferase (thioester-hydrolysing, carboxymethyl forming)
   H2O + acetyl-CoA + 2-oxoglutarate -> H+ + coenzyme A + homocitrate  (mitochondrion)
   Genes: KLMA_10771

66. 2-Hydroxybutane-1,2,4-tricarboxylate hydro-lyase
   homocitrate -> H2O + but-1-ene-1,2,4-tricarboxylic acid  (mitochondrion)
   Genes: KLMA_30527

67. 2-Hydroxybutane-1,2,4-tricarboxylate hydro-lyase
   H2O + but-1-ene-1,2,4-tricarboxylic acid -> homocitrate  (mitochondrion)
   Genes: KLMA_30527

68. Homoisocitrate hydro-lyase
   H2O + but-1-ene-1,2,4-tricarboxylic acid -> homoisocitrate  (mitochondrion)
   Genes: KLMA_30527

69. (1R,2S)-1-hydroxybutane-1,2,4-tricarboxylate:NAD+ oxidoreductase (decarboxylating)
   NAD + homoisocitrate -> carbon dioxide + NADH + 2-oxoadipic acid  (mitochondrion)
   Genes: KLMA_80130

70. 2-Oxoadipate:lipoamde 2-oxidoreductase(decarboxylating and acceptor-succinylating)
   2 H+ + enzyme N6-(lipoyl)lysine + 2-oxoadipic acid -> carbon dioxide + [dihydrolipoyllysine-residue succinyltransferase] S-glutaryldihydrolipoyllysine  (mitochondrion)
   Genes: KLMA_60541

71. Glutaryl-CoA:dihydrolipoamide S-succinyltransferase
   coenzyme A + [dihydrolipoyllysine-residue succinyltransferase] S-glutaryldihydrolipoyllysine -> enzyme N6-(dihydrolipoyl)lysine + glutaryl-CoA  (mitochondrion)
   Genes: KLMA_50493

72. Glutaryl-CoA:dihydrolipoamide S-succinyltransferase
   enzyme N6-(dihydrolipoyl)lysine + glutaryl-CoA -> coenzyme A + [dihydrolipoyllysine-residue succinyltransferase] S-glutaryldihydrolipoyllysine  (mitochondrion)
   Genes: KLMA_50493

73. acetyl-CoA:enzyme N6-(dihydrolipoyl)lysine S-acetyltransferase
   acetyl-CoA + enzyme N6-(dihydrolipoyl)lysine -> [dihydrolipoyllysine-residue acetyltransferase] S-acetyldihydrolipoyllysine + coenzyme A  (mitochondrion)
   Genes: KLMA_60529

74. acetyl-CoA:enzyme N6-(dihydrolipoyl)lysine S-acetyltransferase
   [dihydrolipoyllysine-residue acetyltransferase] S-acetyldihydrolipoyllysine + coenzyme A -> acetyl-CoA + enzyme N6-(dihydrolipoyl)lysine  (mitochondrion)
   Genes: KLMA_60529

75. acetyl-CoA:oxaloacetate C-acetyltransferase (thioester-hydrolysing)
   H2O + acetyl-CoA + oxaloacetate -> H+ + coenzyme A + citrate  (mitochondrion)
   Genes: KLMA_20105

76. citrate hydro-lyase (cis-aconitate-forming)
   citrate -> H2O + cis-aconitate  (mitochondrion)
   Genes: KLMA_10153

77. citrate hydro-lyase (cis-aconitate-forming)
   H2O + cis-aconitate -> citrate  (mitochondrion)
   Genes: KLMA_10153

78. citrate hydro-lyase (cis-aconitate-forming)
   citrate -> H2O + cis-aconitate  (mitochondrion)
   Genes: KLMA_30312

79. citrate hydro-lyase (cis-aconitate-forming)
   H2O + cis-aconitate -> citrate  (mitochondrion)
   Genes: KLMA_30312

80. isocitrate hydro-lyase (cis-aconitate-forming)
   H2O + cis-aconitate -> isocitrate  (mitochondrion)
   Genes: KLMA_10153

81. Isocitrate:NAD+ oxidoreductase (decarboxylating)
   NAD + isocitrate -> carbon dioxide + NADH + 2-oxoglutarate  (mitochondrion)
   Genes: KLMA_80139

82. acetyl-CoA:2-oxoglutarate C-acetyltransferase (thioester-hydrolysing, carboxymethyl forming)
   H2O + acetyl-CoA + 2-oxoglutarate -> H+ + coenzyme A + homocitrate  (mitochondrion)
   Genes: KLMA_60493

83. L-erythro-4-hydroxyglutamate:2-oxoglutarate aminotransferase
   2-oxoglutarate + erythro-4-hydroxy-L-glutamic acid -> H+ + L-glutamate + D-4-hydroxy-2-oxoglutarate  (mitochondrion)
   Genes: KLMA_20153

84. L-Glutamate 5-semialdehyde:NAD+ oxidoreductase
   2 H+ + NADH + L-glutamate -> H2O + NAD + L-glutamic 5-semialdehyde  (mitochondrion)
   Genes: KLMA_30424

85. L-Glutamate 5-semialdehyde:NAD+ oxidoreductase
   H2O + NAD + L-glutamic 5-semialdehyde -> 2 H+ + NADH + L-glutamate  (mitochondrion)
   Genes: KLMA_30424

86. acetyl-CoA:L-glutamate N-acetyltransferase
   acetyl-CoA + L-glutamate -> H+ + coenzyme A + N-acetyl-L-glutamate  (mitochondrion)
   Genes: KLMA_20817

87. ATP:N-acetyl-L-glutamate 5-phosphotransferase
   ATP + N-acetyl-L-glutamate -> ADP + N-acetyl-L-gamma-glutamyl phosphate  (mitochondrion)
   Genes: KLMA_70175

88. N-Acetyl-L-glutamate-5-semialdehyde:NADP+ 5-oxidoreductase (phosphrylating)
   H+ + NADPH + N-acetyl-L-gamma-glutamyl phosphate -> NADP(+) + phosphate + 2-acetamido-5-oxopentanoate  (mitochondrion)
   Genes: KLMA_70175

89. N2-Acetyl-L-ornithine:2-oxoglutarate aminotransferase
   L-glutamate + 2-acetamido-5-oxopentanoate -> 2-oxoglutarate + N(2)-acetyl-L-ornithine  (mitochondrion)
   Genes: KLMA_80395

90. L-erythro-4-hydroxyglutamate:2-oxoglutarate aminotransferase
   2-oxoglutarate + erythro-4-hydroxy-L-glutamic acid -> H+ + L-glutamate + D-4-hydroxy-2-oxoglutarate  (mitochondrion)
   Genes: KLMA_40083

91. acetyl-CoA:L-glutamate N-acetyltransferase
   acetyl-CoA + L-glutamate -> H+ + coenzyme A + N-acetyl-L-glutamate  (mitochondrion)
   Genes: KLMA_60181

92. N2-Acetyl-L-ornithine:L-glutamate N-acetyltransferase
   L-glutamate + N(2)-acetyl-L-ornithine -> H+ + N-acetyl-L-glutamate + L-ornithine  (mitochondrion)
   Genes: KLMA_60181

93. L-Kynurenine:2-oxoglutarate aminotransferase
   L-glutamate + 4-(2-aminophenyl)-2,4-dioxobutanoate -> H+ + 2-oxoglutarate + L-kynurenine  (mitochondrion)
   Genes: KLMA_50067

94. 3-Hydroxy-L-kynurenine:2-oxoglutarate aminotransferase
   2-oxoglutarate + 3-hydroxy-L-kynurenine -> L-glutamate + 4-(2-amino-3-hydroxyphenyl)-2,4-dioxobutanoate  (mitochondrion)
   Genes: KLMA_50067

95. L-glutamate:tRNA(Glu) ligase (AMP-forming)
   ATP + L-glutamate + tRNA(Glu), mitochondrial -> diphosphate + AMP + Glu-tRNA(Glu)  (mitochondrion)
   Genes: KLMA_30709

96. L-glutamate:tRNA(Glu) ligase (AMP-forming)
   ATP + L-glutamate + tRNA(Glu), mitochondrial -> diphosphate + AMP + Glu-tRNA(Glu)  (mitochondrion)
   Genes: KLMA_20351

97. L-Kynurenine:2-oxoglutarate aminotransferase
   H+ + 2-oxoglutarate + L-kynurenine -> L-glutamate + 4-(2-aminophenyl)-2,4-dioxobutanoate  (mitochondrion)
   Genes: KLMA_50067

98. (S)-Lactaldehyde:NADP+ oxidoreductase
   NADP(+) + (S)-lactaldehyde -> H+ + NADPH + methylglyoxal  (mitochondrion)
   Genes: KLMA_30018

99. (R)-Lactaldehyde:NAD+ oxidoreductase
   H+ + NADH + methylglyoxal -> NAD + (R)-lactaldehyde  (mitochondrion)
   Genes: KLMA_10097

100. (R)-Lactaldehyde:NAD+ oxidoreductase
   NAD + (R)-lactaldehyde -> H+ + NADH + methylglyoxal  (mitochondrion)
   Genes: KLMA_10097

101. (R)-S-Lactoylglutathione methylglyoxal-lyase (isomerizing)
   glutathione + methylglyoxal -> (R)-S-lactoylglutathione  (mitochondrion)
   Genes: KLMA_60462

102. (R)-S-Lactoylglutathione hydrolase
   H2O + (R)-S-lactoylglutathione -> H+ + (R)-lactate + glutathione  (mitochondrion)
   Genes: KLMA_30243

103. (R)-Lactate:ferricytochrome-c 2-oxidoreductase
   2 ferricytochrome c + (R)-lactate -> 2 H+ + pyruvate + 2 ferrocytochrome c  (mitochondrion)
   Genes: KLMA_10649

104. ferrocytochrome-c:hydrogen-peroxide oxidoreductase
   2 H+ + 2 ferrocytochrome c + hydrogen peroxide -> 2 H2O + 2 ferricytochrome c  (mitochondrion)
   Genes: KLMA_50260

105. (S)-Lactate:ferricytochrome-c 2-oxidoreductase
   (S)-lactate + 2 ferricytochrome c -> 2 H+ + pyruvate + 2 ferrocytochrome c  (mitochondrion)
   Genes: KLMA_10621

106. pyruvate:2-oxobutanoate acetaldehydetransferase (decarboxylating)
   H+ + pyruvate + 2-oxobutanoate -> carbon dioxide + (S)-2-acetyl-2-hydroxybutanoate  (mitochondrion)
   Genes: KLMA_30148 and KLMA_30105

107. (S)-2-Aceto-2-hydroxybutanoate:NADP+ oxidoreductase (isomerizing)
   (S)-2-acetyl-2-hydroxybutanoate -> (R)-3-hydroxy-3-methyl-2-oxopentanoate  (mitochondrion)
   Genes: KLMA_30631

108. (R)-2,3-Dihydroxy-3-methylpentanoate:NADP+ oxidoreductase (isomerizing)
   H+ + NADPH + (R)-3-hydroxy-3-methyl-2-oxopentanoate -> NADP(+) + (2R,3R)-2,3-dihydroxy-3-methylpentanoate  (mitochondrion)
   Genes: KLMA_30631

109. (R)-2,3-Dihydroxy-3-methylpentanoate:NADP+ oxidoreductase (isomerizing)
   NADP(+) + (2R,3R)-2,3-dihydroxy-3-methylpentanoate -> H+ + NADPH + (R)-3-hydroxy-3-methyl-2-oxopentanoate  (mitochondrion)
   Genes: KLMA_30631

110. (S)-2-Aceto-2-hydroxybutanoate:NADP+ oxidoreductase (isomerizing)
   (R)-3-hydroxy-3-methyl-2-oxopentanoate -> (S)-2-acetyl-2-hydroxybutanoate  (mitochondrion)
   Genes: KLMA_30631

111. (R)-2,3-Dihydroxy-3-methylpentanoate hydro-lyase
   (2R,3R)-2,3-dihydroxy-3-methylpentanoate -> H2O + (S)-3-methyl-2-oxopentanoate  (mitochondrion)
   Genes: KLMA_40259

112. (S)-Lactaldehyde:NADP+ oxidoreductase
   NADP(+) + (S)-lactaldehyde -> H+ + NADPH + methylglyoxal  (mitochondrion)
   Genes: KLMA_60481

113. (S)-Lactaldehyde:NADP+ oxidoreductase
   H+ + NADPH + methylglyoxal -> NADP(+) + (S)-lactaldehyde  (mitochondrion)
   Genes: KLMA_30018

114. Butyryl-[acyl-carrier protein]:malonyl-CoA C-acyltransferase(decarboxylating, oxoacyl- and enoyl-reducing and thioester-hydrolysing)
   NADP(+) + butyryl-[acp] -> H+ + NADPH + but-2-enoyl-[acp]  (mitochondrion)
   Genes: KLMA_60271

115. (3R)-3-Hydroxybutanoyl-[acyl-carrier-protein] hydro-lyase
   H2O + but-2-enoyl-[acp] -> (3R)-3-hydroxybutanoyl-[acp]  (mitochondrion)
   Genes: KLMA_40526

116. (3R)-3-Hydroxybutanoyl-[acyl-carrier-protein] hydro-lyase
   (3R)-3-hydroxybutanoyl-[acp] -> H2O + but-2-enoyl-[acp]  (mitochondrion)
   Genes: KLMA_40526

117. Butyryl-[acyl-carrier protein]:malonyl-CoA C-acyltransferase(decarboxylating, oxoacyl- and enoyl-reducing)
   H+ + NADH + but-2-enoyl-[acp] -> NAD + butyryl-[acp]  (mitochondrion)
   Genes: KLMA_40526

118. Butyryl-[acyl-carrier protein]:malonyl-CoA C-acyltransferase(decarboxylating, oxoacyl- and enoyl-reducing)
   NAD + butyryl-[acp] -> H+ + NADH + but-2-enoyl-[acp]  (mitochondrion)
   Genes: KLMA_40526

119. Butyryl-[acyl-carrier protein]:malonyl-CoA C-acyltransferase(decarboxylating, oxoacyl- and enoyl-reducing)
   H+ + NADH + but-2-enoyl-[acp] -> NAD + butyryl-[acp]  (mitochondrion)
   Genes: KLMA_70219

120. Butyryl-[acyl-carrier protein]:malonyl-CoA C-acyltransferase(decarboxylating, oxoacyl- and enoyl-reducing)
   NAD + butyryl-[acp] -> H+ + NADH + but-2-enoyl-[acp]  (mitochondrion)
   Genes: KLMA_70219

121. Butyryl-[acyl-carrier protein]:malonyl-CoA C-acyltransferase(decarboxylating, oxoacyl- and enoyl-reducing and thioester-hydrolysing)
   H+ + NADPH + but-2-enoyl-[acp] -> NADP(+) + butyryl-[acp]  (mitochondrion)
   Genes: KLMA_60271

122. (3R)-3-Hydroxybutanoyl-[acyl-carrier protein]:NADP+ oxidoreductase
   NADP(+) + (3R)-3-hydroxybutanoyl-[acp] -> H+ + NADPH + acetoacetyl-[acp]  (mitochondrion)
   Genes: KLMA_70219

123. (3R)-3-Hydroxybutanoyl-[acyl-carrier protein]:NADP+ oxidoreductase
   H+ + NADPH + acetoacetyl-[acp] -> NADP(+) + (3R)-3-hydroxybutanoyl-[acp]  (mitochondrion)
   Genes: KLMA_70219

124. (3R)-3-Hydroxydecanoyl-[acyl-carrier-protein]:NADP+ oxidoreductase
   NADP(+) + (3R)-3-hydroxydecanoyl-[acp] -> H+ + NADPH + 3-oxodecanoyl-[acp]  (mitochondrion)
   Genes: KLMA_70219

125. (3R)-3-Hydroxydecanoyl-[acyl-carrier-protein]:NADP+ oxidoreductase
   H+ + NADPH + 3-oxodecanoyl-[acp] -> NADP(+) + (3R)-3-hydroxydecanoyl-[acp]  (mitochondrion)
   Genes: KLMA_70219

126. Dodecanoyl-[acyl-carrier protein]: malonyl-CoA C-acyltransferase(decarboxylating, oxoacyl- and enoyl-reducing and thioester-hydrolysing)
   NADP(+) + dodecanoyl-[acp] -> H+ + NADPH + trans-dodec-2-enoyl-[acp]  (mitochondrion)
   Genes: KLMA_60271

127. Dodecanoyl-[acyl-carrier protein]:malonyl-CoA C-acyltransferase(decarboxylating, oxoacyl- and enoyl-reducing)
   H+ + NADH + trans-dodec-2-enoyl-[acp] -> NAD + dodecanoyl-[acp]  (mitochondrion)
   Genes: KLMA_40526

128. Dodecanoyl-[acyl-carrier protein]:malonyl-CoA C-acyltransferase(decarboxylating, oxoacyl- and enoyl-reducing)
   NAD + dodecanoyl-[acp] -> H+ + NADH + trans-dodec-2-enoyl-[acp]  (mitochondrion)
   Genes: KLMA_40526

129. Dodecanoyl-[acyl-carrier protein]:malonyl-CoA C-acyltransferase(decarboxylating, oxoacyl- and enoyl-reducing)
   H+ + NADH + trans-dodec-2-enoyl-[acp] -> NAD + dodecanoyl-[acp]  (mitochondrion)
   Genes: KLMA_70219

130. Dodecanoyl-[acyl-carrier protein]:malonyl-CoA C-acyltransferase(decarboxylating, oxoacyl- and enoyl-reducing)
   NAD + dodecanoyl-[acp] -> H+ + NADH + trans-dodec-2-enoyl-[acp]  (mitochondrion)
   Genes: KLMA_70219

131. Dodecanoyl-[acyl-carrier protein]: malonyl-CoA C-acyltransferase(decarboxylating, oxoacyl- and enoyl-reducing and thioester-hydrolysing)
   H+ + NADPH + trans-dodec-2-enoyl-[acp] -> NADP(+) + dodecanoyl-[acp]  (mitochondrion)
   Genes: KLMA_60271

132. Hexanoyl-[acyl-carrier protein]:oxoacyl- and enoyl-reducing and thioester-hydrolysing)
   NADP(+) + hexanoyl-[acp] -> H+ + NADPH + trans-hex-2-enoyl-[acp]  (mitochondrion)
   Genes: KLMA_60271

133. (3R)-3-Hydroxybutanoyl-[acyl-carrier-protein] hydro-lyase
   H2O + trans-hex-2-enoyl-[acp] -> (R)-3-hydroxyhexanoyl-[acp]  (mitochondrion)
   Genes: KLMA_40526

134. (3R)-3-Hydroxybutanoyl-[acyl-carrier-protein] hydro-lyase
   (R)-3-hydroxyhexanoyl-[acp] -> H2O + trans-hex-2-enoyl-[acp]  (mitochondrion)
   Genes: KLMA_40526

135. (3R)-3-Hydroxybutanoyl-[acyl-carrier-protein] hydro-lyase
   H2O + trans-hex-2-enoyl-[acp] -> (R)-3-hydroxyhexanoyl-[acp]  (mitochondrion)
   Genes: KLMA_70219

136. (3R)-3-Hydroxybutanoyl-[acyl-carrier-protein] hydro-lyase
   (R)-3-hydroxyhexanoyl-[acp] -> H2O + trans-hex-2-enoyl-[acp]  (mitochondrion)
   Genes: KLMA_70219

137. Hexanoyl-[acyl-carrier protein]:malonyl-CoA C-acyltransferase(decarboxylating, oxoacyl- and enoyl-reducing)
   H+ + NADH + trans-hex-2-enoyl-[acp] -> NAD + hexanoyl-[acp]  (mitochondrion)
   Genes: KLMA_40526

138. Hexanoyl-[acyl-carrier protein]:malonyl-CoA C-acyltransferase(decarboxylating, oxoacyl- and enoyl-reducing)
   NAD + hexanoyl-[acp] -> H+ + NADH + trans-hex-2-enoyl-[acp]  (mitochondrion)
   Genes: KLMA_40526

139. Hexanoyl-[acyl-carrier protein]:malonyl-CoA C-acyltransferase(decarboxylating, oxoacyl- and enoyl-reducing)
   H+ + NADH + trans-hex-2-enoyl-[acp] -> NAD + hexanoyl-[acp]  (mitochondrion)
   Genes: KLMA_70219

140. Hexanoyl-[acyl-carrier protein]:malonyl-CoA C-acyltransferase(decarboxylating, oxoacyl- and enoyl-reducing)
   NAD + hexanoyl-[acp] -> H+ + NADH + trans-hex-2-enoyl-[acp]  (mitochondrion)
   Genes: KLMA_70219

141. Hexanoyl-[acyl-carrier protein]:oxoacyl- and enoyl-reducing and thioester-hydrolysing)
   H+ + NADPH + trans-hex-2-enoyl-[acp] -> NADP(+) + hexanoyl-[acp]  (mitochondrion)
   Genes: KLMA_60271

142. Octanoyl-[acyl-carrier protein]:malonyl-CoA C-acyltransferase(decarboxylating, oxoacyl- and enoyl-reducing and thioester-hydrolysing)
   NADP(+) + octanoyl-ACP -> H+ + NADPH + trans-oct-2-enoyl-[acp]  (mitochondrion)
   Genes: KLMA_60271

143. (3R)-3-Hydroxybutanoyl-[acyl-carrier-protein] hydro-lyase;
   H2O + trans-oct-2-enoyl-[acp] -> (3R)-3-hydroxyoctanoyl-[acp]  (mitochondrion)
   Genes: KLMA_40526

144. (3R)-3-Hydroxybutanoyl-[acyl-carrier-protein] hydro-lyase;
   (3R)-3-hydroxyoctanoyl-[acp] -> H2O + trans-oct-2-enoyl-[acp]  (mitochondrion)
   Genes: KLMA_40526

145. (3R)-3-Hydroxybutanoyl-[acyl-carrier-protein] hydro-lyase;
   H2O + trans-oct-2-enoyl-[acp] -> (3R)-3-hydroxyoctanoyl-[acp]  (mitochondrion)
   Genes: KLMA_70219

146. (3R)-3-Hydroxybutanoyl-[acyl-carrier-protein] hydro-lyase;
   (3R)-3-hydroxyoctanoyl-[acp] -> H2O + trans-oct-2-enoyl-[acp]  (mitochondrion)
   Genes: KLMA_70219

147. Octanoyl-[acyl-carrier protein]:malonyl-CoA C-acyltransferase(decarboxylating, oxoacyl- and enoyl-reducing)
   H+ + NADH + trans-oct-2-enoyl-[acp] -> NAD + octanoyl-ACP  (mitochondrion)
   Genes: KLMA_40526

148. Octanoyl-[acyl-carrier protein]:malonyl-CoA C-acyltransferase(decarboxylating, oxoacyl- and enoyl-reducing)
   NAD + octanoyl-ACP -> H+ + NADH + trans-oct-2-enoyl-[acp]  (mitochondrion)
   Genes: KLMA_40526

149. Octanoyl-[acyl-carrier protein]:malonyl-CoA C-acyltransferase(decarboxylating, oxoacyl- and enoyl-reducing)
   H+ + NADH + trans-oct-2-enoyl-[acp] -> NAD + octanoyl-ACP  (mitochondrion)
   Genes: KLMA_70219

150. Octanoyl-[acyl-carrier protein]:malonyl-CoA C-acyltransferase(decarboxylating, oxoacyl- and enoyl-reducing)
   NAD + octanoyl-ACP -> H+ + NADH + trans-oct-2-enoyl-[acp]  (mitochondrion)
   Genes: KLMA_70219

151. Octanoyl-[acyl-carrier protein]:malonyl-CoA C-acyltransferase(decarboxylating, oxoacyl- and enoyl-reducing and thioester-hydrolysing)
   H+ + NADPH + trans-oct-2-enoyl-[acp] -> NADP(+) + octanoyl-ACP  (mitochondrion)
   Genes: KLMA_60271

152. Decanoyl-[acyl-carrier protein]:malonyl-CoA C-acyltransferase(decarboxylating, oxoacyl- and enoyl-reducing and thioester-hydrolysing)
   NADP(+) + decanoyl-[acp] -> H+ + NADPH + trans-dec-2-enoyl-[acp]  (mitochondrion)
   Genes: KLMA_60271

153. (3R)-3-Hydroxybutanoyl-[acyl-carrier-protein] hydro-lyase
   H2O + trans-dec-2-enoyl-[acp] -> (3R)-3-hydroxydecanoyl-[acp]  (mitochondrion)
   Genes: KLMA_40526

154. (3R)-3-Hydroxybutanoyl-[acyl-carrier-protein] hydro-lyase
   (3R)-3-hydroxydecanoyl-[acp] -> H2O + trans-dec-2-enoyl-[acp]  (mitochondrion)
   Genes: KLMA_40526

155. (3R)-3-Hydroxybutanoyl-[acyl-carrier-protein] hydro-lyase
   H2O + trans-dec-2-enoyl-[acp] -> (3R)-3-hydroxydecanoyl-[acp]  (mitochondrion)
   Genes: KLMA_70219

156. (3R)-3-Hydroxybutanoyl-[acyl-carrier-protein] hydro-lyase
   (3R)-3-hydroxydecanoyl-[acp] -> H2O + trans-dec-2-enoyl-[acp]  (mitochondrion)
   Genes: KLMA_70219

157. Decanoyl-[acyl-carrier protein]:malonyl-CoA C-acyltransferase(decarboxylating, oxoacyl- and enoyl-reducing)
   H+ + NADH + trans-dec-2-enoyl-[acp] -> NAD + decanoyl-[acp]  (mitochondrion)
   Genes: KLMA_40526

158. Decanoyl-[acyl-carrier protein]:malonyl-CoA C-acyltransferase(decarboxylating, oxoacyl- and enoyl-reducing)
   NAD + decanoyl-[acp] -> H+ + NADH + trans-dec-2-enoyl-[acp]  (mitochondrion)
   Genes: KLMA_40526

159. Decanoyl-[acyl-carrier protein]:malonyl-CoA C-acyltransferase(decarboxylating, oxoacyl- and enoyl-reducing)
   H+ + NADH + trans-dec-2-enoyl-[acp] -> NAD + decanoyl-[acp]  (mitochondrion)
   Genes: KLMA_70219

160. Decanoyl-[acyl-carrier protein]:malonyl-CoA C-acyltransferase(decarboxylating, oxoacyl- and enoyl-reducing)
   NAD + decanoyl-[acp] -> H+ + NADH + trans-dec-2-enoyl-[acp]  (mitochondrion)
   Genes: KLMA_70219

161. Decanoyl-[acyl-carrier protein]:malonyl-CoA C-acyltransferase(decarboxylating, oxoacyl- and enoyl-reducing and thioester-hydrolysing)
   H+ + NADPH + trans-dec-2-enoyl-[acp] -> NADP(+) + decanoyl-[acp]  (mitochondrion)
   Genes: KLMA_60271

162. Tetradecanoyl-[acyl-carrier protein]:malonyl-CoA C-acyltransferase(decarboxylating, oxoacyl- and enoyl-reducing and thioester-hydrolysing)
   NADP(+) + tetradecanoyl-[acp] -> H+ + NADPH + trans-tetradec-2-enoyl-[acp]  (mitochondrion)
   Genes: KLMA_60271

163. (3R)-3-Hydroxypalmitoyl-[acyl-carrier-protein] hydro-lyase
   H2O + trans-tetradec-2-enoyl-[acp] -> (3R)-3-hydroxytetradecanoyl-[acp]  (mitochondrion)
   Genes: KLMA_40526

164. (3R)-3-Hydroxypalmitoyl-[acyl-carrier-protein] hydro-lyase
   (3R)-3-hydroxytetradecanoyl-[acp] -> H2O + trans-tetradec-2-enoyl-[acp]  (mitochondrion)
   Genes: KLMA_40526

165. (3R)-3-Hydroxypalmitoyl-[acyl-carrier-protein] hydro-lyase
   H2O + trans-tetradec-2-enoyl-[acp] -> (3R)-3-hydroxytetradecanoyl-[acp]  (mitochondrion)
   Genes: KLMA_70219

166. (3R)-3-Hydroxypalmitoyl-[acyl-carrier-protein] hydro-lyase
   (3R)-3-hydroxytetradecanoyl-[acp] -> H2O + trans-tetradec-2-enoyl-[acp]  (mitochondrion)
   Genes: KLMA_70219

167. Tetradecanoyl-[acyl-carrier protein]:malonyl-CoA C-acyltransferase(decarboxylating, oxoacyl- and enoyl-reducing)
   H+ + NADH + trans-tetradec-2-enoyl-[acp] -> NAD + tetradecanoyl-[acp]  (mitochondrion)
   Genes: KLMA_40526

168. Tetradecanoyl-[acyl-carrier protein]:malonyl-CoA C-acyltransferase(decarboxylating, oxoacyl- and enoyl-reducing)
   NAD + tetradecanoyl-[acp] -> H+ + NADH + trans-tetradec-2-enoyl-[acp]  (mitochondrion)
   Genes: KLMA_40526

169. Tetradecanoyl-[acyl-carrier protein]:malonyl-CoA C-acyltransferase(decarboxylating, oxoacyl- and enoyl-reducing)
   H+ + NADH + trans-tetradec-2-enoyl-[acp] -> NAD + tetradecanoyl-[acp]  (mitochondrion)
   Genes: KLMA_70219

170. Tetradecanoyl-[acyl-carrier protein]:malonyl-CoA C-acyltransferase(decarboxylating, oxoacyl- and enoyl-reducing)
   NAD + tetradecanoyl-[acp] -> H+ + NADH + trans-tetradec-2-enoyl-[acp]  (mitochondrion)
   Genes: KLMA_70219

171. Tetradecanoyl-[acyl-carrier protein]:malonyl-CoA C-acyltransferase(decarboxylating, oxoacyl- and enoyl-reducing and thioester-hydrolysing)
   H+ + NADPH + trans-tetradec-2-enoyl-[acp] -> NADP(+) + tetradecanoyl-[acp]  (mitochondrion)
   Genes: KLMA_60271

172. Hexadecanoyl-[acyl-carrier protein:malonyl-CoA C-acyltransferase(decarboxylating, oxoacyl- and enoyl-reducing and thioester-hydrolysing)
   NADP(+) + hexadecanoyl-[acp] -> H+ + NADPH + trans-hexadec-2-enoyl-[acp]  (mitochondrion)
   Genes: KLMA_60271

173. (3R)-3-Hydroxypalmitoyl-[acyl-carrier-protein] hydro-lyase
   H2O + trans-hexadec-2-enoyl-[acp] -> (3R)-3-hydroxypalmitoyl-[acp]  (mitochondrion)
   Genes: KLMA_40526

174. (3R)-3-Hydroxypalmitoyl-[acyl-carrier-protein] hydro-lyase
   (3R)-3-hydroxypalmitoyl-[acp] -> H2O + trans-hexadec-2-enoyl-[acp]  (mitochondrion)
   Genes: KLMA_40526

175. (3R)-3-Hydroxypalmitoyl-[acyl-carrier-protein] hydro-lyase
   H2O + trans-hexadec-2-enoyl-[acp] -> (3R)-3-hydroxypalmitoyl-[acp]  (mitochondrion)
   Genes: KLMA_70219

176. (3R)-3-Hydroxypalmitoyl-[acyl-carrier-protein] hydro-lyase
   (3R)-3-hydroxypalmitoyl-[acp] -> H2O + trans-hexadec-2-enoyl-[acp]  (mitochondrion)
   Genes: KLMA_70219

177. Hexadecanoyl-[acyl-carrier protein]:malonyl-CoA C-acyltransferase(decarboxylating, oxoacyl- and enoyl-reducing)
   H+ + NADH + trans-hexadec-2-enoyl-[acp] -> NAD + hexadecanoyl-[acp]  (mitochondrion)
   Genes: KLMA_40526

178. Hexadecanoyl-[acyl-carrier protein]:malonyl-CoA C-acyltransferase(decarboxylating, oxoacyl- and enoyl-reducing)
   NAD + hexadecanoyl-[acp] -> H+ + NADH + trans-hexadec-2-enoyl-[acp]  (mitochondrion)
   Genes: KLMA_40526

179. Hexadecanoyl-[acyl-carrier protein]:malonyl-CoA C-acyltransferase(decarboxylating, oxoacyl- and enoyl-reducing)
   H+ + NADH + trans-hexadec-2-enoyl-[acp] -> NAD + hexadecanoyl-[acp]  (mitochondrion)
   Genes: KLMA_70219

180. Hexadecanoyl-[acyl-carrier protein]:malonyl-CoA C-acyltransferase(decarboxylating, oxoacyl- and enoyl-reducing)
   NAD + hexadecanoyl-[acp] -> H+ + NADH + trans-hexadec-2-enoyl-[acp]  (mitochondrion)
   Genes: KLMA_70219

181. Hexadecanoyl-[acyl-carrier protein:malonyl-CoA C-acyltransferase(decarboxylating, oxoacyl- and enoyl-reducing and thioester-hydrolysing)
   H+ + NADPH + trans-hexadec-2-enoyl-[acp] -> NADP(+) + hexadecanoyl-[acp]  (mitochondrion)
   Genes: KLMA_60271

182. hexadecanoyl-CoA:NADP+ trans-2-oxidoreductase;
   NADP(+) + palmitoyl-CoA -> H+ + NADPH + hexadec-2-enoyl-CoA  (mitochondrion)
   Genes: KLMA_60271

183. hexadecanoyl-CoA:NADP+ trans-2-oxidoreductase;
   H+ + NADPH + hexadec-2-enoyl-CoA -> NADP(+) + palmitoyl-CoA  (mitochondrion)
   Genes: KLMA_60271

184. trans-Dec-2-enoyl-CoA reductase
   NADP(+) + decanoyl-CoA -> H+ + NADPH + trans-dec-2-enoyl-CoA  (mitochondrion)
   Genes: KLMA_60271

185. (S)-Hydroxydecanoyl-CoA hydro-lyase
   H2O + trans-dec-2-enoyl-CoA -> (R)-3-hydroxydecanoyl-CoA  (mitochondrion)
   Genes: KLMA_70426

186. (S)-hydroxydecanoyl-CoA:NAD+ oxidoreductase
   NAD + (R)-3-hydroxydecanoyl-CoA -> H+ + NADH + 3-oxodecanoyl-CoA  (mitochondrion)
   Genes: KLMA_70426

187. (S)-hydroxydecanoyl-CoA:NAD+ oxidoreductase
   H+ + NADH + 3-oxodecanoyl-CoA -> NAD + (R)-3-hydroxydecanoyl-CoA  (mitochondrion)
   Genes: KLMA_70426

188. (S)-hydroxydecanoyl-CoA:NAD+ oxidoreductase
   NAD + (R)-3-hydroxydecanoyl-CoA -> H+ + NADH + 3-oxodecanoyl-CoA  (mitochondrion)
   Genes: KLMA_30357

189. (S)-hydroxydecanoyl-CoA:NAD+ oxidoreductase
   H+ + NADH + 3-oxodecanoyl-CoA -> NAD + (R)-3-hydroxydecanoyl-CoA  (mitochondrion)
   Genes: KLMA_30357

190. (S)-Hydroxydecanoyl-CoA hydro-lyase
   (R)-3-hydroxydecanoyl-CoA -> H2O + trans-dec-2-enoyl-CoA  (mitochondrion)
   Genes: KLMA_70426

191. trans-Dec-2-enoyl-CoA reductase
   H+ + NADPH + trans-dec-2-enoyl-CoA -> NADP(+) + decanoyl-CoA  (mitochondrion)
   Genes: KLMA_60271

192. trans-Dodec-2-enoyl-CoA reductase
   NADP(+) + lauroyl-CoA -> H+ + NADPH + trans-dodec-2-enoyl-CoA  (mitochondrion)
   Genes: KLMA_60271

193. (S)-3-Hydroxydodecanoyl-CoA hydro-lyase
   H2O + trans-dodec-2-enoyl-CoA -> (R)-3-hydroxylauroyl-CoA  (mitochondrion)
   Genes: KLMA_70426

194. (S)-3-Hydroxydodecanoyl-CoA hydro-lyase
   (R)-3-hydroxylauroyl-CoA -> H2O + trans-dodec-2-enoyl-CoA  (mitochondrion)
   Genes: KLMA_70426

195. trans-Dodec-2-enoyl-CoA reductase
   H+ + NADPH + trans-dodec-2-enoyl-CoA -> NADP(+) + lauroyl-CoA  (mitochondrion)
   Genes: KLMA_60271

196. trans-Hex-2-enoyl-CoA reductase
   NADP(+) + hexanoyl-CoA -> H+ + NADPH + trans-hex-2-enoyl-CoA  (mitochondrion)
   Genes: KLMA_60271

197. (S)-Hydroxyhexanoyl-CoA hydro-lyase
   H2O + trans-hex-2-enoyl-CoA -> (S)-hydroxyhexanoyl-CoA  (mitochondrion)
   Genes: KLMA_70426

198. (S)-hydroxyhexanoyl-CoA:NAD+ oxidoreductase
   NAD + (S)-hydroxyhexanoyl-CoA -> H+ + NADH + 3-oxohexanoyl-CoA  (mitochondrion)
   Genes: KLMA_70426

199. (S)-hydroxyhexanoyl-CoA:NAD+ oxidoreductase
   H+ + NADH + 3-oxohexanoyl-CoA -> NAD + (S)-hydroxyhexanoyl-CoA  (mitochondrion)
   Genes: KLMA_70426

200. (S)-hydroxyhexanoyl-CoA:NAD+ oxidoreductase
   NAD + (S)-hydroxyhexanoyl-CoA -> H+ + NADH + 3-oxohexanoyl-CoA  (mitochondrion)
   Genes: KLMA_30357

201. (S)-hydroxyhexanoyl-CoA:NAD+ oxidoreductase
   H+ + NADH + 3-oxohexanoyl-CoA -> NAD + (S)-hydroxyhexanoyl-CoA  (mitochondrion)
   Genes: KLMA_30357

202. (S)-Hydroxyhexanoyl-CoA hydro-lyase
   (S)-hydroxyhexanoyl-CoA -> H2O + trans-hex-2-enoyl-CoA  (mitochondrion)
   Genes: KLMA_70426

203. trans-Hex-2-enoyl-CoA reductase
   H+ + NADPH + trans-hex-2-enoyl-CoA -> NADP(+) + hexanoyl-CoA  (mitochondrion)
   Genes: KLMA_60271

204. trans-Oct-2-enoyl-CoA reductase
   NADP(+) + octanoyl-CoA -> H+ + NADPH + trans-oct-2-enoyl-CoA  (mitochondrion)
   Genes: KLMA_60271

205. (S)-Hydroxyoctanoyl-CoA hydro-lyase
   H2O + trans-oct-2-enoyl-CoA -> (S)-3-hydroxyoctanoyl-CoA  (mitochondrion)
   Genes: KLMA_70426

206. (S)-hydroxyoctanoyl-CoA:NAD+ oxidoreductase
   NAD + (S)-3-hydroxyoctanoyl-CoA -> H+ + NADH + 3-oxooctanoyl-CoA  (mitochondrion)
   Genes: KLMA_70426

207. (S)-hydroxyoctanoyl-CoA:NAD+ oxidoreductase
   H+ + NADH + 3-oxooctanoyl-CoA -> NAD + (S)-3-hydroxyoctanoyl-CoA  (mitochondrion)
   Genes: KLMA_70426

208. (S)-hydroxyoctanoyl-CoA:NAD+ oxidoreductase
   NAD + (S)-3-hydroxyoctanoyl-CoA -> H+ + NADH + 3-oxooctanoyl-CoA  (mitochondrion)
   Genes: KLMA_30357

209. (S)-hydroxyoctanoyl-CoA:NAD+ oxidoreductase
   H+ + NADH + 3-oxooctanoyl-CoA -> NAD + (S)-3-hydroxyoctanoyl-CoA  (mitochondrion)
   Genes: KLMA_30357

210. (S)-Hydroxyoctanoyl-CoA hydro-lyase
   (S)-3-hydroxyoctanoyl-CoA -> H2O + trans-oct-2-enoyl-CoA  (mitochondrion)
   Genes: KLMA_70426

211. trans-Oct-2-enoyl-CoA reductase
   H+ + NADPH + trans-oct-2-enoyl-CoA -> NADP(+) + octanoyl-CoA  (mitochondrion)
   Genes: KLMA_60271

212. trans-Tetradec-2-enoyl-CoA reductase
   NADP(+) + myristoyl-CoA -> H+ + NADPH + trans-tetradec-2-enoyl-CoA  (mitochondrion)
   Genes: KLMA_60271